One subsystem of smallmodel (opencobra/cobratoolbox), a genome-scale metabolic model of Homo sapiens: 5 reactions and 2 genes.

reaction | equation | compartment | EC | gene rule | PMID
Apocarboxylase Formation, Mitochondrial | Apocarboxlase (no lys residue) + L-Lysine -> H2O + Apocarboxylase (Lys residue) | mitochondrion | - | - | -
Holocarboxylase Synthestase (Biotin Protein Ligase), Mitochondrial | Apocarboxylase (Lys residue) + Biotinyl 5 AMP -> AMP + Holocarboxylase (biotin covalent bound to Lys residue of apoC) | mitochondrion | - | HLCS | -
Proteolysis of ApoC-Lys-Biotin, Mitochondrial | H2O + Holocarboxylase (biotin covalent bound to Lys residue of apoC) -> Apocarboxlase (no lys residue) + Biocyt c | mitochondrion | - | - | -
Biotinidase (Biotin), Mitochondrial | H2O + Biocyt c -> L-Lysine + Biotin | mitochondrion | 3.5.1.12 | BTD | -
Biotin-[Acetyl Coenzyme A-Carboxylase] Ligase, Mitochondrial | ATP + Biotin -> Diphosphate + Biotinyl 5 AMP | mitochondrion | 6.2.1.11, 6.3.4.10, 6.3.4.11 | HLCS | -

Subsystem: Biotin metabolism